AGORA2 Escherichia coli HM605: Miscellaneous
Organism: Escherichia coli HM605
16 reactions and 31 genes.

1. ADP:alpha-D-aldose-1-phosphate adenylyltransferase
   ADP + beta-L-Aldose 1-phosphate <=> ADP-aldose + phosphate  (cytosol)
   Genes: WP_001090357.1

2. Amide hydrolase
   Amide + H2O <=> R total + Ammonium  (cytosol)
   Genes: ECHM_RS09980 or WP_001298411.1

3. cyclic 2,3-diphosphoglycerate synthase
   2,3-bisphosphonato-D-glycerate(5-) + ATP + H+ <=> ADP + Cyclic 2,3-bisphospho-D-glycerate + phosphate  (cytosol)
   Genes: ECHM_RS16710 or WP_001219247.1

4. D-Glyceraldehyde 3-phosphate phosphatase
   L-arginine + Glyceraldehyde 3-phosphate <=> H+ + L-N2-(2-Carboxyethyl)arginine + phosphate  (cytosol)
   Genes: WP_000357259.1 or ECHM_RS14005

5. Carboxylic Acid Dissociation, EC 4.2.1.1
   CO2 + H2O <=> H+ + Bicarbonate  (cytosol)
   Genes: ECHM_RS06025 or WP_000651600.1
   MetaNetX MNXR2856

6. Peptidylproline Cis-Trans-Isomerase, EC 5.2.1.8
   Peptidylproline-(Omega=0) <=> Peptidylproline-(Omega=180)  (cytosol)
   Genes: WP_000861334.1
   Rhea 16240; KEGG R04273

7. Aminoacyl-tRNA Aminoacylhydrolase, EC 3.1.1.29
   N-Substituted-Aminoacyl-tRNA + H2O => N-Substituted-Amino-Acid + tRNA  (cytosol)
   Genes: ECHM_RS10775
   Rhea 54451; KEGG R04238

8. S-Adenosyl-L-Methionine:2- (3-Carboxy-3-Aminopropyl)-L-Histidine Methyltransferase, EC 2.1.1.98
   Peptide-2-[3-Carboxy-3-(Methylammonio)Propyl]-L-Histidine + S-Adenosyl-L-homocysteine + H+ <=> Peptide-2-(3-Carboxy-3-Aminopropyl)-L-Histidine + S-Adenosyl-L-methionine  (cytosol)
   Genes: WP_000068706.1
   Rhea 36422; KEGG R04481

9. alcohol:NAD+ oxidoreductase
   2-Hydroxymethylnaphthalene + NAD+ <=> 2-Naphthaldehyde + H+ + NADH  (cytosol)
   Genes: ECHM_RS04995 or WP_000737376.1 or ECHM_RS03475 or WP_001058819.1 or ECHM_RS29510 or WP_000234743.1 or ECHM_RS23450 or WP_000645197.1 or ECHM_RS00535 or ECHM_RS11920 or WP_000135342.1 or ECHM_RS07860 or ECHM_RS10410

10. alcohol:NAD+ oxidoreductase
   1-Hydroxymethylnaphthalene + NAD+ <=> 1-Naphthaldehyde + H+ + NADH  (cytosol)
   Genes: ECHM_RS29510 or WP_000234743.1 or ECHM_RS04995 or WP_000737376.1 or WP_001058819.1 or ECHM_RS03475 or ECHM_RS00535 or ECHM_RS11920 or WP_000135342.1 or ECHM_RS10410 or ECHM_RS07860 or WP_000645197.1 or ECHM_RS23450

11. Orthophosphoric-monoester phosphohydrolase (alkaline optimum)
   H2O + Phosphate monoester <=> H+ + alcohol + phosphate  (cytosol)
   Genes: WP_000114251.1

12. NAD+:peptide-diphthamide N-(ADP-D-ribosyl)transferase
   NAD+ + Peptide diphthamide <=> H+ + Nicotinamide + Peptide N-(ADP-D-ribosyl)diphthamide  (cytosol)
   Genes: WP_000477811.1 or ECHM_RS06785

13. primary_alcohol:NAD+ oxidoreductase
   Primary alcohol + NAD+ <=> Aldehyde + H+ + NADH  (cytosol)
   Genes: ECHM_RS00535 or ECHM_RS11920 or WP_000135342.1 or ECHM_RS10410 or ECHM_RS07860 or WP_000645197.1 or ECHM_RS23450 or ECHM_RS29510 or WP_000234743.1 or WP_000737376.1 or ECHM_RS04995 or ECHM_RS03475 or WP_001058819.1

14. [Acetyl-CoA carboxylase] phosphate phosphohydrolase
   [Acetyl-CoA carboxylase] phosphate + H2O <=> [Acetyl-CoA carboxylase] + H+ + phosphate  (cytosol)
   Genes: WP_000482915.1

15. Peroxidase (Multiple Substrates), EC 1.11.1.21, 1.11.1.6, 1.11.1.7
   Hydrogen peroxide + methanol => formaldehyde + 2 H2O  (cytosol)
   Genes: (ECHM_RS22370 or ECHM_RS10050) or ECHM_RS10050
   Rhea 30694; KEGG R00602; MetaNetX MNXR103159

16. Secondary_alcohol:NAD+ oxidoreductase
   Secondary alcohol + NAD+ <=> H+ + Ketone + NADH  (cytosol)
   Genes: ECHM_RS29510 or WP_000234743.1 or ECHM_RS04995 or WP_000737376.1 or WP_001058819.1 or ECHM_RS03475 or ECHM_RS11920 or ECHM_RS00535 or WP_000135342.1 or ECHM_RS07860 or ECHM_RS10410 or WP_000645197.1 or ECHM_RS23450

Genes: WP_001090357.1, ECHM_RS09980, WP_001298411.1, ECHM_RS16710, WP_001219247.1, WP_000357259.1, ECHM_RS14005, ECHM_RS06025, WP_000651600.1, WP_000861334.1, ECHM_RS10775, WP_000068706.1, ECHM_RS04995, WP_000737376.1, ECHM_RS03475, WP_001058819.1, ECHM_RS29510, WP_000234743.1, ECHM_RS23450, WP_000645197.1, ECHM_RS00535, ECHM_RS11920, WP_000135342.1, ECHM_RS07860, ECHM_RS10410, WP_000114251.1, WP_000477811.1, ECHM_RS06785, WP_000482915.1, ECHM_RS22370, ECHM_RS10050